Biosynthesis of siderophore group nonribosomal peptides - Escherichia coli ATCC 8739
KEGG pathway ecl01053
Organism: Escherichia coli ATCC 8739 (Prokaryotes > Bacteria > Enterobacteria > Escherichia)
Derived from the reference map by orthology, which does not show that the pathway is active here.
Class: Metabolism > Metabolism of terpenoids and polyketides

[Reactions]
* Chorismate <=> Isochorismate (R01717, EC 5.4.4.2). Catalysed by isochorismate synthase: EcolC_3051; menaquinone-specific isochorismate synthase: EcolC_1383.
* Isochorismate => (2S,3S)-2,3-Dihydro-2,3-dihydroxybenzoate. Isochorismate + H2O <=> (2S,3S)-2,3-Dihydro-2,3-dihydroxybenzoate + Pyruvate (R03037, EC 3.3.2.1). Catalysed by bifunctional isochorismate lyase / aryl carrier protein: EcolC_3049.
* (2S,3S)-2,3-Dihydro-2,3-dihydroxybenzoate => 2,3-Dihydroxybenzoate. (2S,3S)-2,3-Dihydro-2,3-dihydroxybenzoate + NAD+ <=> 2,3-Dihydroxybenzoate + NADH + H+ (R01505, EC 1.3.1.28). Catalysed by 2,3-dihydro-2,3-dihydroxybenzoate dehydrogenase: EcolC_3048.
* 2,3-Dihydroxybenzoate => Enterochelin. 6 ATP + 3 2,3-Dihydroxybenzoate + 3 L-Serine <=> Enterochelin + 6 AMP + 6 Diphosphate (R07644, EC 6.3.2.14). Catalysed by bifunctional isochorismate lyase / aryl carrier protein: EcolC_3049; enterobactin synthetase component D / holo-[acyl-carrier protein] synthase: EcolC_3062; 2,3-dihydroxybenzoate---[aryl-carrier protein] ligase: EcolC_3050; L-serine---[L-seryl-carrier protein] ligase: EcolC_3058.

[Other genes on the map]
* EcolC_3047: thioesterase superfamily protein [K24147]
